bin37.fa_assembly.RAST.mdl (vicru93/Community-scale-metabolic-modelling-in-AD): genome-scale metabolic model of an organism or community that the file does not name
File bin37.fa_assembly.RAST.mdl.xml in the GitHub repository vicru93/Community-scale-metabolic-modelling-in-AD.

The model has 876 reactions, 863 metabolites and 976 genes. Metabolites by compartment: cytosol 792, extracellular space 71.
The model file names no subsystems; reactions are grouped by the subsystem or pathway that their identifiers have in BiGG, VMH, KEGG or MetaCyc, so a group may be only a fragment of its pathway.

Subsystems (reactions, genes):
- Reactions with no subsystem: 79, 255
- Exchange and demand reactions: 73, 0
- Purine metabolism: 56, 56
- Pyrimidine metabolism: 54, 63
- Fatty acid biosynthesis: 36, 37
- Glycerophospholipid metabolism: 31, 18
- Transport: 28, 44
- Arginine and proline metabolism: 21, 27
- Glycine, serine and threonine metabolism: 19, 30
- Porphyrin and chlorophyll metabolism: 19, 5
- Galactose metabolism: 17, 36
- Transport, Inner Membrane: 16, 19
- Nicotinate and nicotinamide metabolism: 16, 27
- Glycolysis / Gluconeogenesis: 15, 34
- Histidine metabolism: 15, 23
- Alanine, aspartate and glutamate metabolism: 15, 40
- Valine, leucine and isoleucine biosynthesis: 13, 14
- Cysteine and methionine metabolism: 13, 14
- Folate biosynthesis: 12, 15
- Pentose and glucuronate interconversions: 12, 17
- Lipopolysaccharide biosynthesis: 12, 26
- Phenylalanine, tyrosine and tryptophan biosynthesis: 12, 18
- Terpenoid backbone biosynthesis: 11, 12
- One carbon pool by folate: 10, 14
- Lysine biosynthesis: 10, 11
- Ubiquinone and other terpenoid-quinone biosynthesis: 10, 2
- Inorganic Ion Transport and Metabolism: 9, 17
- Transport, extracellular: 9, 4
- Peptidoglycan biosynthesis: 8, 11
- Alternate Carbon Metabolism: 8, 29
- Pentose phosphate pathway: 8, 16
- Amino sugar and nucleotide sugar metabolism: 8, 6
- Starch and sucrose metabolism: 7, 31
- Murein Recycling: 7, 8
- Fatty acid elongation: 7, 2
- Cell Envelope Biosynthesis: 7, 10
- Propanoate metabolism: 7, 12
- Cofactor and Prosthetic Group Biosynthesis: 7, 2
- biotin biosynthesis I: 7, 17
- Vitamin B6 metabolism: 6, 10
- Valine, leucine and isoleucine degradation: 6, 10
- Streptomycin biosynthesis: 5, 12
- Pantothenate and CoA biosynthesis: 5, 7
- Pyruvate metabolism: 5, 11
- superpathway of chorismate metabolism: 4, 3
- Methane metabolism: 4, 6
- Fructose and mannose metabolism: 4, 7
- Lysine degradation: 4, 10
- Transport, Mitochondrial: 4, 2
- Transport, Outer Membrane Porin: 4, 9
- Oxidative Phosphorylation: 3, 6
- Glycerolipid metabolism: 3, 5
- Citrate cycle (TCA cycle): 3, 11
- Carbon fixation in photosynthetic organisms: 3, 6
- D-Glutamine and D-glutamate metabolism: 3, 8
- Glutathione metabolism: 3, 7
- Thiamine metabolism: 3, 8
- Amino Acid Metabolism: 2, 3
- Purine and Pyrimidine Biosynthesis: 2, 4
- Phenylalanine metabolism: 2, 3
- Transport, Nuclear: 2, 2
- Riboflavin metabolism: 2, 1
- Lipoic acid metabolism: 2, 2
- Murein Biosynthesis: 2, 4
- Biotin metabolism: 2, 1
- Butanoate metabolism: 2, 12
- Nitrogen metabolism: 2, 2
- Citric Acid Cycle: 2, 4
- Glyoxylate and dicarboxylate metabolism: 2, 4
- Tryptophan metabolism: 2, 2
- D-Alanine metabolism: 2, 9
- aerobic respiration I (cytochrome c): 2, 6
- long-chain fatty acid activation: 2, 8
- Nucleotide Salvage Pathway: 2, 2
- molybdenum cofactor biosynthesis: 2, 4
- superpathway of (Kdo)2-lipid A biosynthesis: 1, 2
- Taurine and hypotaurine metabolism: 1, 2
- Fatty Acid Degradation: 1, 2
- Selenoamino acid metabolism: 1, 2
- poly(ribitol phosphate) wall teichoic acid biosynthesis I (B. subtilis): 1, 2
- Peptidoglycan Metabolism: 1, 2
- superoxide radicals degradation: 1, 4
- Transport, Vacuolar: 1, 2
- rubber biosynthesis: 1, 2
- Cysteine Metabolism: 1, 2
- Methionine Metabolism: 1, 2
- superpathway of methylglyoxal degradation: 1, 2
- Sulfur metabolism: 1, 2
- hydrogen oxidation III (anaerobic, NADP): 1, 2
- Selenocompound metabolism: 1, 2
- Carbon fixation pathways in prokaryotes: 1, 4
- trehalose biosynthesis I: 1, 1
- Nucleotide Metabolism: 1, 2
- beta-Alanine metabolism: 1, 2
- Aminobenzoate degradation: 1, 4
- superpathway of histidine, purine, and pyrimidine biosynthesis: 1, 2
- 9-decynoate biosynthesis: 1, 6
- muropeptide degradation: 1, 2
- sedoheptulose bisphosphate bypass: 1, 2
- Fatty acid activation: 1, 8
- Sphingolipid metabolism: 1, 2
- thiazole biosynthesis II (aerobic bacteria): 1, 2
- S-methyl-5'-thioadenosine degradation III: 1, 1
- superpathway of branched chain amino acid biosynthesis: 1, 2
- bis(tungstenpterin) cofactor biosynthesis: 1, 2
- ATP biosynthesis: 1, 12
- methylerythritol phosphate pathway I: 1, 2
- UDP-N-acetyl-beta-L-fucosamine biosynthesis: 1, 2
- Entner-Doudoroff pathway III (semi-phosphorylative): 1, 2
- thioredoxin pathway: 1, 4
- glycogen degradation I: 1, 2
- thiazole component of thiamine diphosphate biosynthesis I: 1, 1
- aminopropanol phosphate biosynthesis II: 1, 0
- L-lysine degradation VII: 1, 0
- L-lysine biosynthesis I: 1, 0
- Teichoic acid biosynthesis: 1, 0
- superpathway of phospholipid biosynthesis I (bacteria): 1, 0
- ophiobolin F biosynthesis: 1, 0
- Quinone Biosynthesis: 1, 0

Biomass reaction GramNegativeBiomass: 0.0121667 DNA + 0.544167 Protein + 0.191167 mRNA + 0.00160004 CoA + 0.00160004 ACP + 0.00160004 NAD + 0.00160004 NADP + 0.00160004 K+ + 0.00160004 Mg + 0.00160004 fe3 + 0.00160004 Ca2+ + 0.00160004 Cl- + 0.00160004 Co2+ + 0.00160004 Cu2+ + 0.00160004 FAD + 0.00160004 Fe2+ + 0.00160004 Mn2+ + 0.00160004 Sulfate + 0.00160004 Zn2+ + 0.00160004 Pyridoxal phosphate + 0.00160004 Riboflavin + 0.00160004 S-Adenosyl-L-methionine + 0.00160004 10-Formyltetrahydrofolate + 0.00160004 Tetrahydrofolate + 0.00160004 5-Methyltetrahydrofolate + 0.00160004 GSH + 0.00160004 Heme + 0.00160004 Siroheme + 0.00160004 Spermidine + 0.00160004 Putrescine + 0.00160004 TPP + 0.00160004 Ubiquinone-8 + 0.00160004 2-Demethylmenaquinone 8 + 0.00160004 Menaquinone 8 + 0.00160004 Calomide + 0.0248035 Stearoylcardiolipin (B. subtilis) + 0.0248035 Phosphatidylglycerol dioctadecanoyl + 0.0248035 phosphatidylethanolamine dioctadecanoyl + 0.0320793 Lauroyl-KDO2-lipid IV(A) + 0.0320793 Bactoprenyl diphosphate + 0.0320793 Peptidoglycan polymer (n subunits) + 40 ATP + 40 H2O => 0.00160004 apo-ACP + 39.9984 Phosphate + 0.00160004 Dimethylbenzimidazole + 0.00160004 Cobinamide + 0.0320793 Peptidoglycan polymer (n-1 subunits) + 40 ADP + 40 H+ + Biomass